One subsystem of Lactobacillus pasteurii DSM 23907 CRBIP 24 76 (ModelSEED/AGORA2_models), a genome-scale metabolic model of Lactobacillus pasteurii DSM 23907 = CRBIP 24.76: 55 reactions and 1 gene.
The model file names no subsystems; reactions are grouped by the subsystem or pathway that their identifiers have in BiGG, VMH, KEGG or MetaCyc, so a group may be only a fragment of its pathway.

reaction | equation | compartment | EC | gene rule | PMID
10-methyl-3-oxo-undecanoyl-ACPNADP+ oxidoreductase | 10-methyl-3-oxo-undecanoyl-ACP + H+ + NADPH ⇌ 10-methyl-3-hydroxy-undecanoyl-ACP + NADP+ | cytoplasm | 1.1.1.100 | FC52_RS03500 | -
12-methyl-3-oxo-tridecanoyl-ACPNADP+ oxidoreductase | 12-methyl-3-oxo-tridecanoyl-ACP + H+ + NADPH ⇌ 12-methyl-3-hydroxy-tridecanoyl-ACP + NADP+ | cytoplasm | 1.1.1.100 | FC52_RS03500 | -
14-methyl-3-oxo-pentadecanoyl-ACPNADP+ oxidoreductase | 14-methyl-3-oxo-pentadecanoyl-ACP + H+ + NADPH ⇌ 14-methyl-3-hydroxy-pentadecanoyl-ACP + NADP+ | cytoplasm | 1.1.1.100 | FC52_RS03500 | -
4-methyl-3-oxo-pentanoyl-ACPNADP+ oxidoreductase | 4-methyl-3-oxo-pentanoyl-ACP + H+ + NADPH ⇌ 4-methyl-3-hydroxy-pentanoyl-ACP + NADP+ | cytoplasm | 1.1.1.100 | FC52_RS03500 | -
6-methyl-3-oxo-heptanoyl-ACPNADP+ oxidoreductase | 6-methyl-3-oxo-heptanoyl-ACP + H+ + NADPH ⇌ 6-methyl-3-hydroxy-heptanoyl-ACP + NADP+ | cytoplasm | 1.1.1.100 | FC52_RS03500 | -
8-methyl-3-oxo-nonanoyl-ACPNADP+ oxidoreductase | 8-methyl-3-oxo-nonanoyl-ACP + H+ + NADPH ⇌ 8-methyl-3-hydroxy-nonanoyl-ACP + NADP+ | cytoplasm | 1.1.1.100 | FC52_RS03500 | -
10-methyl-3-hydroxy-dodecanoyl-ACP hydro-lyase | 10-methyl-3-hydroxy-dodecanoyl-ACP → 10-methyl-trans-dodec-2-enoyl-ACP + H2O | cytoplasm | 4.2.1.59 | - | -
10mtddec2eACP[c][e]:nad[c]P+ oxidoreductase (A-specific) | 10-methyl-trans-dodec-2-enoyl-ACP + H+ + NADPH → 10-methyl-dodecanoyl-ACP + NADP+ | cytoplasm | 1.3.1.10 | - | -
10-methyl-dodecanoyl-ACPmalonyl-[acyl-carrier-protein] C-acyltransferase (decarboxylating) | 10-methyl-dodecanoyl-ACP + H+ + Malonyl-[acyl-carrier protein] → 12-methyl-3-oxo-tetra-decanoyl-ACP + acyl carrier protein + CO2 | cytoplasm | 2.3.1.41 | - | -
12-methyl-3-oxo-tetra-decanoyl-ACPNADP+ oxidoreductase | 12-methyl-3-oxo-tetra-decanoyl-ACP + H+ + NADPH ⇌ 12-methyl-3-hydroxy-tetra-decanoyl-ACP + NADP+ | cytoplasm | 1.1.1.100 | FC52_RS03500 | -
12-methyl-3-hydroxy-tetra-decanoyl-ACP hydro-lyase | 12-methyl-3-hydroxy-tetra-decanoyl-ACP → 12-methyl-trans-tetra-dec-2-enoyl-ACP + H2O | cytoplasm | 4.2.1.59 | - | -
12-methyl-trans-tetra-dec-2-enoyl-ACPNAD+ oxidoreductase (A-specific) | 12-methyl-trans-tetra-dec-2-enoyl-ACP + H+ + NADH → 12-methyl-tetra-decanoyl-ACP + NAD+ | cytoplasm | 1.3.1.9 | - | -
12-methyl-tetra-decanoyl-ACPmalonyl-[acyl-carrier-protein] C-acyltransferase (decarboxylating) | 12-methyl-tetra-decanoyl-ACP + H+ + Malonyl-[acyl-carrier protein] → 14-methyl-3-oxo-hexa-decanoyl-ACP + acyl carrier protein + CO2 | cytoplasm | 2.3.1.41 | - | -
14-methyl-3-oxo-hexa-decanoyl-ACPNADP+ oxidoreductase | 14-methyl-3-oxo-hexa-decanoyl-ACP + H+ + NADPH ⇌ 14-methyl-3-hydroxy-hexa-decanoyl-ACP + NADP+ | cytoplasm | 1.1.1.100 | FC52_RS03500 | -
14-methyl-3-hydroxy-hexa-decanoyl-ACP hydro-lyase | 14-methyl-3-hydroxy-hexa-decanoyl-ACP → 14-methyl-trans-hexa-dec-2-enoyl-ACP + H2O | cytoplasm | 4.2.1.59 | - | -
14mtpalm2eACP[c][e]:nad[c]P+ oxidoreductase (A-specific) | 14-methyl-trans-hexa-dec-2-enoyl-ACP + H+ + NADPH → 14-methyl-hexa-decanoyl-ACP + NADP+ | cytoplasm | 1.3.1.10 | - | -
Fatty acid biosynthesis (n-C18:0), reversed | 7 acyl carrier protein + 7 CO2 + 8 H2O + 16 NADP+ + Octadecanoyl-ACP (n-C18:0ACP) → Acetoacetyl-ACP + 23 H+ + 7 Malonyl-[acyl-carrier protein] + 16 NADPH | cytoplasm | - | - | -
11-methyl-dodecanoyl-ACPmalonyl-[acyl-carrier-protein] C-acyltransferase (decarboxylating) | 11-methyl-dodecanoyl-ACP + H+ + Malonyl-[acyl-carrier protein] → 13-methyl-3-oxo-tetra-decanoyl-ACP + acyl carrier protein + CO2 | cytoplasm | 2.3.1.41 | - | -
13-methyl-3-oxo-tetra-decanoyl-ACPNADP+ oxidoreductase | 13-methyl-3-oxo-tetra-decanoyl-ACP + H+ + NADPH ⇌ 13-methyl-3-hydroxy-tetra-decanoyl-ACP + NADP+ | cytoplasm | 1.1.1.100 | FC52_RS03500 | -
13-methyl-3-hydroxy-tetra-decanoyl-ACP hydro-lyase | 13-methyl-3-hydroxy-tetra-decanoyl-ACP → 13-methyl-trans-tetra-dec-2-enoyl-ACP + H2O | cytoplasm | 4.2.1.59 | - | -
13-methyl-trans-tetra-dec-2-enoyl-ACPNAD+ oxidoreductase (A-specific) | 13-methyl-trans-tetra-dec-2-enoyl-ACP + H+ + NADH → 13-methyl-tetra-decanoyl-ACP + NAD+ | cytoplasm | 1.3.1.9 | - | -
13-methyl-tetra-decanoyl-ACPmalonyl-[acyl-carrier-protein] C-acyltransferase (decarboxylating) | 13-methyl-tetra-decanoyl-ACP + H+ + Malonyl-[acyl-carrier protein] → 15-methyl-3-oxo-hexa-decanoyl-ACP + acyl carrier protein + CO2 | cytoplasm | 2.3.1.41 | - | -
15-methyl-3-oxo-hexa-decanoyl-ACPNADP+ oxidoreductase | 15-methyl-3-oxo-hexa-decanoyl-ACP + H+ + NADPH ⇌ 15-methyl-3-hydroxy-hexa-decanoyl-ACP + NADP+ | cytoplasm | 1.1.1.100 | FC52_RS03500 | -
15-methyl-3-hydroxy-hexa-decanoyl-ACP hydro-lyase | 15-methyl-3-hydroxy-hexa-decanoyl-ACP → 15-methyl-trans-hexa-dec-2-enoyl-ACP + H2O | cytoplasm | 4.2.1.59 | - | -
15mtpalm2eACP[c][e]:nad[c]P+ oxidoreductase (A-specific) | 15-methyl-trans-hexa-dec-2-enoyl-ACP + H+ + NADPH → 15-methyl-hexa-decanoyl-ACP + NADP+ | cytoplasm | 1.3.1.10 | - | -
3-methylbutanoyl-ACPmalonyl-[acyl-carrier-protein] C-acyltransferase (decarboxylating) | 3-methylbutanoyl-ACP,isovaleryl-ACP + H+ + Malonyl-[acyl-carrier protein] → 5-methyl-3-oxo-hexanoyl-ACP + acyl carrier protein + CO2 | cytoplasm | 2.3.1.41 | - | -
5-methyl-3-oxo-hexanoyl-ACPNADP+ oxidoreductase | 5-methyl-3-oxo-hexanoyl-ACP + H+ + NADPH ⇌ 5-methyl-3-hydroxy-hexanoyl-ACP + NADP+ | cytoplasm | 1.1.1.100 | FC52_RS03500 | -
5-methyl-3-hydroxy-hexanoyl-ACP hydro-lyase | 5-methyl-3-hydroxy-hexanoyl-ACP → 5-methyl-trans-hex-2-enoyl-ACP + H2O | cytoplasm | 4.2.1.59 | - | -
5mthex2eACP[c][e]:nad[c]P+ oxidoreductase (A-specific) | 5-methyl-trans-hex-2-enoyl-ACP + H+ + NADPH → 5-methyl-hexanoyl-ACP + NADP+ | cytoplasm | 1.3.1.10 | - | -
5-methyl-hexanoyl-ACPmalonyl-[acyl-carrier-protein] C-acyltransferase (decarboxylating) | 5-methyl-hexanoyl-ACP + H+ + Malonyl-[acyl-carrier protein] → 7-methyl-3-oxo-octanoyl-ACP + acyl carrier protein + CO2 | cytoplasm | 2.3.1.41 | - | -
7-methyl-3-oxo-octanoyl-ACPNADP+ oxidoreductase | 7-methyl-3-oxo-octanoyl-ACP + H+ + NADPH ⇌ 7-methyl-3-hydroxy-octanoyl-ACP + NADP+ | cytoplasm | 1.1.1.100 | FC52_RS03500 | -
7-methyl-3-hydroxy-octanoyl-ACP hydro-lyase | 7-methyl-3-hydroxy-octanoyl-ACP → 7-methyl-trans-oct-2-enoyl-ACP + H2O | cytoplasm | 4.2.1.59 | - | -
7mtoct2eACP[c][e]:nad[c]P+ oxidoreductase (A-specific) | 7-methyl-trans-oct-2-enoyl-ACP + H+ + NADPH → 7-methyl-octanoyl-ACP + NADP+ | cytoplasm | 1.3.1.10 | - | -
7-methyl-octanoyl-ACPmalonyl-[acyl-carrier-protein] C-acyltransferase (decarboxylating) | 7-methyl-octanoyl-ACP + H+ + Malonyl-[acyl-carrier protein] → 9-methyl-3-oxo-decanoyl-ACP + acyl carrier protein + CO2 | cytoplasm | 2.3.1.41 | - | -
9-methyl-3-oxo-decanoyl-ACPNADP+ oxidoreductase | 9-methyl-3-oxo-decanoyl-ACP + H+ + NADPH ⇌ 9-methyl-3-hydroxy-decanoyl-ACP + NADP+ | cytoplasm | 1.1.1.100 | FC52_RS03500 | -
9-methyl-3-hydroxy-decanoyl-ACP hydro-lyase | 9-methyl-3-hydroxy-decanoyl-ACP → 9-methyl-trans-dec-2-enoyl-ACP + H2O | cytoplasm | 4.2.1.59 | - | -
9-methyl-trans-dec-2-enoyl-ACPNAD+ oxidoreductase (A-specific) | 9-methyl-trans-dec-2-enoyl-ACP + H+ + NADH → 9-methyl-decanoyl-ACP + NAD+ | cytoplasm | 1.3.1.9 | - | -
9-methyl-decanoyl-ACPmalonyl-[acyl-carrier-protein] C-acyltransferase (decarboxylating) | 9-methyl-decanoyl-ACP + H+ + Malonyl-[acyl-carrier protein] → 11-methyl-3-oxo-dodecanoyl-ACP + acyl carrier protein + CO2 | cytoplasm | 2.3.1.41 | - | -
11-methyl-3-oxo-dodecanoyl-ACPNADP+ oxidoreductase | 11-methyl-3-oxo-dodecanoyl-ACP + H+ + NADPH ⇌ 11-methyl-3-hydroxy-dodecanoyl-ACP + NADP+ | cytoplasm | 1.1.1.100 | FC52_RS03500 | -
11-methyl-3-hydroxy-dodecanoyl-ACP hydro-lyase | 11-methyl-3-hydroxy-dodecanoyl-ACP → 11-methyl-trans-dodec-2-enoyl-ACP + H2O | cytoplasm | 4.2.1.59 | - | -
11-methyl-trans-dodec-2-enoyl-ACPNAD+ oxidoreductase (A-specific) | 11-methyl-trans-dodec-2-enoyl-ACP + H+ + NADH → 11-methyl-dodecanoyl-ACP + NAD+ | cytoplasm | 1.3.1.9 | - | -
4-methyl-3-oxo-hexanoyl-ACPmalonyl-[acyl-carrier-protein] C-acyltransferase (decarboxylating) | 2-methylbutanoyl-ACP,2-methylbutyryl-ACP + H+ + Malonyl-[acyl-carrier protein] → 4-methyl-3-oxo-hexanoyl-ACP + acyl carrier protein + CO2 | cytoplasm | 2.3.1.41 | - | -
4-methyl-3-oxo-hexanoyl-ACPNADP+ oxidoreductase | 4-methyl-3-oxo-hexanoyl-ACP + H+ + NADPH ⇌ 4-methyl-3-hydroxy-hexanoyl-ACP + NADP+ | cytoplasm | 1.1.1.100 | FC52_RS03500 | -
4-methyl-3-hydroxy-hexanoyl-ACP hydro-lyase | 4-methyl-3-hydroxy-hexanoyl-ACP → 4-methyl-trans-hex-2-enoyl-ACP + H2O | cytoplasm | 4.2.1.59 | - | -
4mthex2eACP[c][e]:nad[c]P+ oxidoreductase (A-specific) | 4-methyl-trans-hex-2-enoyl-ACP + H+ + NADPH → 4-methyl-hexanoyl-ACP + NADP+ | cytoplasm | 1.3.1.10 | - | -
4-methyl-hexanoyl-ACPmalonyl-[acyl-carrier-protein] C-acyltransferase (decarboxylating) | 4-methyl-hexanoyl-ACP + H+ + Malonyl-[acyl-carrier protein] → 6-methyl-3-oxo-octanoyl-ACP + acyl carrier protein + CO2 | cytoplasm | 2.3.1.41 | - | -
6-methyl-3-oxo-octanoyl-ACPNADP+ oxidoreductase | 6-methyl-3-oxo-octanoyl-ACP + H+ + NADPH ⇌ 6-methyl-3-hydroxy-octanoyl-ACP + NADP+ | cytoplasm | 1.1.1.100 | FC52_RS03500 | -
6-methyl-3-hydroxy-octanoyl-ACP hydro-lyase | 6-methyl-3-hydroxy-octanoyl-ACP → 6-methyl-trans-oct-2-enoyl-ACP + H2O | cytoplasm | 4.2.1.59 | - | -
6-methyl-trans-oct-2-enoyl-ACPNAD+ oxidoreductase (A-specific) | 6-methyl-trans-oct-2-enoyl-ACP + H+ + NADH → 6-methyl-octanoyl-ACP + NAD+ | cytoplasm | 1.3.1.9 | - | -
6-methyl-octanoyl-ACPmalonyl-[acyl-carrier-protein] C-acyltransferase (decarboxylating) | 6-methyl-octanoyl-ACP + H+ + Malonyl-[acyl-carrier protein] → 8-methyl-3-oxo-decanoyl-ACP + acyl carrier protein + CO2 | cytoplasm | 2.3.1.41 | - | -
8-methyl-3-oxo-decanoyl-ACPNADP+ oxidoreductase | 8-methyl-3-oxo-decanoyl-ACP + H+ + NADPH ⇌ 8-methyl-3-hydroxy-decanoyl-ACP + NADP+ | cytoplasm | 1.1.1.100 | FC52_RS03500 | -
8-methyl-3-hydroxy-decanoyl-ACP hydro-lyase | 8-methyl-3-hydroxy-decanoyl-ACP → 8-methyl-trans-dec-2-enoyl-ACP + H2O | cytoplasm | 4.2.1.59 | - | -
8-methyl-trans-dec-2-enoyl-ACPNAD+ oxidoreductase (A-specific) | 8-methyl-trans-dec-2-enoyl-ACP + H+ + NADH → 8-methyl-decanoyl-ACP + NAD+ | cytoplasm | 1.3.1.9 | - | -
8-methyl-decanoyl-ACPmalonyl-[acyl-carrier-protein] C-acyltransferase (decarboxylating) | 8-methyl-decanoyl-ACP + H+ + Malonyl-[acyl-carrier protein] → 10-methyl-3-oxo-dodecanoyl-ACP + acyl carrier protein + CO2 | cytoplasm | 2.3.1.41 | - | -
10-methyl-3-oxo-dodecanoyl-ACPNADP+ oxidoreductase | 10-methyl-3-oxo-dodecanoyl-ACP + H+ + NADPH ⇌ 10-methyl-3-hydroxy-dodecanoyl-ACP + NADP+ | cytoplasm | 1.1.1.100 | FC52_RS03500 | -

Subsystem: Fatty acid synthesis